Alanine, aspartate and glutamate metabolism in an organism or community that the file does not name
Subsystem of S73_minglc_871_04-11-2021 (andreas-wagner-uzh/community-assembly-2022), a genome-scale metabolic model of an organism or community that the file does not name. It holds 6 reactions.
The model file names no subsystems; reactions are grouped by the subsystem or pathway that their identifiers have in BiGG, VMH, KEGG or MetaCyc, so a group may be only a fragment of its pathway.

1. 2-Oxoglutaramate amidohydrolase (R00269)
   H2O + 2-Oxoglutaramate -> NH3 + 2-Oxoglutarate  (cytosol)

2. L-Glutamate:NADP+ oxidoreductase (deaminating) (R00248)
   H2O + NADP + L-Glutamate <-> NADPH + NH3 + 2-Oxoglutarate + H+  (cytosol)

3. L-Alanine:NAD+ oxidoreductase (deaminating) (R00396)
   NADH + NH3 + Pyruvate + H+ -> H2O + NAD + L-Alanine  (cytosol)

4. L-Alanine:2-oxo-acid aminotransferase (R00400)
   Oxaloacetate + L-Alanine <-> Pyruvate + L-Aspartate  (cytosol)

5. Acetyl-CoA:L-aspartate N-acetyltransferase (R00487)
   Acetyl-CoA + L-Aspartate -> CoA + N-Acetyl-L-aspartate  (cytosol)

6. L-Aspartic acid:oxygen oxidoreductase (deaminating) (R00357)
   H2O + O2 + L-Aspartate -> NH3 + H2O2 + Oxaloacetate  (cytosol)